Cardiolipin Biosynthesis CL(10:0/i-13:0/i-19:0/22:0) (SMP0180994)

Organism: Homo sapiens
Category: Metabolic

Summary
Cardiolipin (CL) is an important component of the inner mitochondrial membrane where it constitutes about 20% of the total lipid composition. It is essential for the optimal function of numerous enzymes that are involved in mitochondrial energy metabolism (Wikipedia). Cardiolipin biosynthesis occurs mainly in the mitochondria, but there also exists an alternative synthesis route for CDP-diacylglycerol that takes place in the endoplasmic reticulum. This second route may supplement this pathway. All membrane-localized enzymes are coloured dark green in the image. First, dihydroxyacetone phosphate (or glycerone phosphate) from glycolysis is used by the cytosolic enzyme glycerol-3-phosphate dehydrogenase [NAD(+)] to synthesize sn-glycerol 3-phosphate. Second, the mitochondrial outer membrane enzyme glycerol-3-phosphate acyltransferase esterifies an acyl-group to the sn-1 position of sn-glycerol 3-phosphate to form 1-acyl-sn-glycerol 3-phosphate (lysophosphatidic acid or LPA). Third, the enzyme 1-acyl-sn-glycerol-3-phosphate acyltransferase converts LPA into phosphatidic acid (PA or 1,2-diacyl-sn-glycerol 3-phosphate) by esterifying an acyl-group to the sn-2 position of the glycerol backbone. PA is then transferred to the inner mitochondrial membrane to continue cardiolipin synthesis. Fourth, magnesium-dependent phosphatidate cytidylyltransferase catalyzes the conversion of PA into CDP-diacylglycerol. Fifth, CDP-diacylglycerol--glycerol-3-phosphate 3-phosphatidyltransferase synthesizes phosphatidylglycerophosphate (PGP). Sixth, phosphatidylglycerophosphatase and protein-tyrosine phosphatase dephosphorylates PGP to form phosphatidylglycerol (PG). Last, cardiolipin synthase catalyzes the synthesis of cardiolipin by transferring a phosphatidyl group from a second CDP-diacylglycerol to PG. It requires a divalent metal cation cofactor.

References
PMID 16678169, PMID 21173190, PMID 22409430, PMID 18238778, PMID 24549054, PMID 7772607, PMID 14702039, PMID 17974005